ansatrienin biosynthesis in an organism or community that the file does not name
Subsystem of GCA_900475675.1 (dienerlab/2026_strain_course), a genome-scale metabolic model of an organism or community that the file does not name. It holds 6 reactions and 2 genes.

1. alanine racemase (rxn00283_c0), EC 5.1.1.10, 5.1.1.1
   L-Alanine <=> D-Alanine  (cytosol)
   Genes: LS483403_1_1338 or LS483403_1_1451
   KEGG R00401; MetaNetX MNXR95693

2. glutamine racemase (rxn00417_c0), EC 5.1.1.10, 5.1.1.1
   L-Glutamine <=> D-Glutamine  (cytosol)
   Genes: LS483403_1_1338 or LS483403_1_1451
   KEGG R00579; MetaNetX MNXR106589

3. serine racemase (rxn00425_c0), EC 5.1.1.10, 5.1.1.1
   L-Serine <=> D-Serine  (cytosol)
   Genes: LS483403_1_1338 or LS483403_1_1451
   KEGG R00589; MetaNetX MNXR104348

4. ornithine racemase (rxn00472_c0), EC 5.1.1.10, 5.1.1.1
   Ornithine <=> D-Ornithine  (cytosol)
   Genes: LS483403_1_1338 or LS483403_1_1451
   KEGG R00672; MetaNetX MNXR106636

5. 2-Amino-3-mercaptopropionic acid racemase (rxn00652_c0), EC 5.1.1.10, 5.1.1.1
   L-Cysteine <=> D-Cysteine  (cytosol)
   Genes: LS483403_1_1338 or LS483403_1_1451
   KEGG R00903; MetaNetX MNXR106740

6. amino-acid racemase (rxn05955_c0), EC 5.1.1.10, 5.1.1.1
   L-Amino acid <=> D-Amino acid  (cytosol)
   Genes: LS483403_1_1338 or LS483403_1_1451
   KEGG R01265; MetaNetX MNXR106895

Genes: LS483403_1_1338, LS483403_1_1451